AGORA2 Bacillus mycoides BHP: Pyrimidine catabolism
Organism: Bacillus mycoides BHP
12 reactions and 7 genes.

1. Cytosine Deaminase (CSND), EC 3.5.4.1
   cytosine + H2O + H+ → Ammonium + uracil  (cytosol)
   Genes: Bacillus_mycoides_BHP__.RAST.CDS.1751

2. Pyrimidine-Nucleoside Phosphorylase (Uracil) (PYNP2r), EC 2.4.2.2, 2.4.2.3
   phosphate + Uridine ⇌ alpha-D-Ribose 1-phosphate + uracil  (cytosol)
   Genes: Bacillus_mycoides_BHP__.RAST.CDS.4479 or Bacillus_mycoides_BHP__.RAST.CDS.1292

3. pyrimidine nucleoside phosphorylase cytosine (PYNP1r), EC 2.4.2.2
   cytosine + alpha-D-Ribose 1-phosphate ⇌ Cytidine + phosphate  (cytosol)
   Genes: Bacillus_mycoides_BHP__.RAST.CDS.1292 or Bacillus_mycoides_BHP__.RAST.CDS.4479

4. Cytidine Deaminase (CYTD), EC 3.5.4.5
   Cytidine + H2O + H+ → Ammonium + Uridine  (cytosol)
   Genes: Bacillus_mycoides_BHP__.RAST.CDS.4480 or Bacillus_mycoides_BHP__.RAST.CDS.1553

5. DCMP Deaminase (DCMPDA), EC 3.5.4.12
   dCMP + H2O + H+ ⇌ dUMP + Ammonium  (cytosol)
   Genes: Bacillus_mycoides_BHP__.RAST.CDS.1579

6. 5-Nucleotidase (dUMP) (NTD1), EC 3.1.3.5, 3.1.3.89
   dUMP + H2O → Deoxyuridine + phosphate  (cytosol)
   Genes: Bacillus_mycoides_BHP__.RAST.CDS.1309

7. 5-Methylcytosine aminohydrolase (MCSNAH1r), EC 3.5.4.1
   5-Methylcytosine + H2O + H+ → Ammonium + Thymine  (cytosol)
   Genes: Bacillus_mycoides_BHP__.RAST.CDS.1751

8. 5-Nucleotidase (UMP) (NTD2), EC 3.1.3.5
   H2O + UMP → phosphate + Uridine  (cytosol)
   Genes: Bacillus_mycoides_BHP__.RAST.CDS.1309

9. 5-Nucleotidase (dCMP) (NTD3), EC 3.1.3.5, 3.1.3.89
   dCMP + H2O → Deoxycytidine + phosphate  (cytosol)
   Genes: Bacillus_mycoides_BHP__.RAST.CDS.1309

10. Deoxycytidine Deaminase (DCYTD), EC 3.5.4.5
   Deoxycytidine + H2O + H+ → Deoxyuridine + Ammonium  (cytosol)
   Genes: Bacillus_mycoides_BHP__.RAST.CDS.4480 or Bacillus_mycoides_BHP__.RAST.CDS.1553

11. 5-Nucleotidase (CMP) (NTD4), EC 3.1.3.5, 3.1.3.91
   CMP + H2O → Cytidine + phosphate  (cytosol)
   Genes: Bacillus_mycoides_BHP__.RAST.CDS.1309

12. 5-Nucleotidase (dTMP) (NTD5), EC 3.1.3.35, 3.1.3.5, 3.1.3.89
   dTMP + H2O → phosphate + Thymidine  (cytosol)
   Genes: Bacillus_mycoides_BHP__.RAST.CDS.1309

Genes: Bacillus_mycoides_BHP__.RAST.CDS.1751, Bacillus_mycoides_BHP__.RAST.CDS.4480, Bacillus_mycoides_BHP__.RAST.CDS.1553, Bacillus_mycoides_BHP__.RAST.CDS.1579, Bacillus_mycoides_BHP__.RAST.CDS.1309, Bacillus_mycoides_BHP__.RAST.CDS.1292, Bacillus_mycoides_BHP__.RAST.CDS.4479